Alanine and Aspartate Metabolism in an organism or community that the file does not name
Subsystem of GCF_020709285.1 (pascalaldo/bigg_models_data), a genome-scale metabolic model of an organism or community that the file does not name. It holds 9 reactions and 16 genes.
The model file names no subsystems; reactions are grouped by the subsystem or pathway that their identifiers have in BiGG, VMH, KEGG or MetaCyc, so a group may be only a fragment of its pathway.

1. Alanine racemase (ALAR), EC 5.1.1.1
   L-Alanine <=> D-Alanine  (cytosol)
   Genes: CLOINNGCF_020709285_03075 or CLOINNGCF_020709285_09305 or CLOINNGCF_020709285_10175 or CLOINNGCF_020709285_14755
   Rhea 20249, 20250; KEGG R00401; MetaNetX MNXR95693

2. L-alanine transaminase (ALATA_L), EC 2.6.1.2
   2-Oxoglutarate + L-Alanine <=> L-Glutamate + Pyruvate  (cytosol)
   Genes: CLOINNGCF_020709285_00850 or CLOINNGCF_020709285_02245
   Rhea 19453, 19454; KEGG R00258; MetaNetX MNXR95698

3. Aspartate transaminase (ASPTA), EC 2.6.1.1
   2-Oxoglutarate + L-Aspartate <=> L-Glutamate + Oxaloacetate  (cytosol)
   Genes: CLOINNGCF_020709285_02920 or CLOINNGCF_020709285_11755
   Rhea 21824, 21825; KEGG R00355; MetaNetX MNXR96079

4. E L-alanine-alpha-keto acid aminotransferase (ASPTA6), EC 2.6.1.12
   L-Alanine + Oxaloacetate <=> L-Aspartate + Pyruvate  (cytosol)
   Genes: CLOINNGCF_020709285_06110
   KEGG R00400; MetaNetX MNXR96100

5. Asparagine synthase (glutamine-hydrolysing) (ASNS1), EC 6.3.5.4
   L-Aspartate + ATP + L-Glutamine + H2O => AMP + L-Asparagine + L-Glutamate + H+ + Diphosphate  (cytosol)
   Genes: CLOINNGCF_020709285_12135 or CLOINNGCF_020709285_15060 or CLOINNGCF_020709285_18185
   Rhea 12228, 12229; KEGG R00578; MetaNetX MNXR96059

6. L-asparaginase (ASNN), EC 3.5.1.1, 3.5.1.38, 3.5.5.4
   L-Asparagine + H2O => L-Aspartate + Ammonium  (cytosol)
   Genes: CLOINNGCF_020709285_18185 or CLOINNGCF_020709285_19335
   Rhea 21016, 21017; KEGG R00485; MetaNetX MNXR96056

7. Asparagine synthetase (ASNS2), EC 6.3.1.1, 6.3.5.4
   L-Aspartate + ATP + Ammonium => AMP + L-Asparagine + H+ + Diphosphate  (cytosol)
   Genes: CLOINNGCF_020709285_07675
   Rhea 11372, 11373; KEGG R00483; MetaNetX MNXR96060

8. Aspartate racemase (ASPR), EC 5.1.1.13
   D-Aspartate <=> L-Aspartate  (cytosol)
   Genes: CLOINNGCF_020709285_20470
   Rhea 14973, 14974; KEGG R00491; MetaNetX MNXR96097

9. L-aspartase (ASPT), EC 4.3.1.1
   L-Aspartate => Fumarate + Ammonium  (cytosol)
   Genes: CLOINNGCF_020709285_12080
   Rhea 16601, 16602; KEGG R00490; MetaNetX MNXR96099